KBase model GCF_001028705.1: Porphyrin and chlorophyll metabolism
Organism: Croceicoccus naphthovorans
27 reactions and 21 genes.
The model file names no subsystems; reactions are grouped by the subsystem or pathway that their identifiers have in BiGG, VMH, KEGG or MetaCyc, so a group may be only a fragment of its pathway.

1. Uroporphyrinogen I carboxy-lyase, EC 4.1.1.37
   4 H+ + UroporphyrinogenI <-> 4 CO2 + CoproporphyrinogenI  (cytosol)
   Genes: AB433_RS16355

2. ATP:cob(I)yrinic acid-a,c-diamide Cobeta-adenosyltransferase, EC 2.5.1.17
   ATP + H+ + Cob(I)yrinate diamide <-> Triphosphate + Adenosyl cobyrinate diamide  (cytosol)
   Genes: AB433_RS08305

3. ATP:cobinamide Cobeta-adenosyltransferase, EC 2.5.1.17
   ATP + H+ + Cobinamide <-> Triphosphate + Adenosyl cobinamide  (cytosol)
   Genes: AB433_RS08305

4. Adenosyl cobinamide kinase, EC 2.7.1.156
   ATP + Adenosyl cobinamide <-> ADP + H+ + Adenosyl cobinamide phosphate  (cytosol)
   Genes: AB433_RS08355

5. adenosylcobyric acid:(R)-1-aminopropan-2-yl phosphate ligase, EC 6.3.1.10
   ATP + (R)-1-Aminopropan-2-yl phosphate + Adenosylcobyric acid <-> ADP + Phosphate + H+ + Adenosyl cobinamide phosphate  (cytosol)
   Genes: AB433_RS08345

6. Adenosyl cobinamide phosphate guanyltransferase, EC 2.7.7.62
   GTP + Adenosyl cobinamide phosphate <-> PPi + H+ + Adenosylcobinamide-GDP  (cytosol)
   Genes: AB433_RS08355

7. Adenosylcobalamin 5'-phosphate synthase, EC 2.7.8.26
   alpha-Ribazole + Adenosylcobinamide-GDP <-> H+ + GMP + Calomide  (cytosol)
   Genes: AB433_RS08335

8. rxn04413, EC 2.7.1.156
   GTP + Adenosyl cobinamide <-> GDP + H+ + Adenosyl cobinamide phosphate  (cytosol)
   Genes: AB433_RS08355

9. adenosylcobyric acid:(R)-1-aminopropan-2-ol ligase (ADP-forming), EC 6.3.1.10
   ATP + 1-Aminopropan-2-ol + Adenosylcobyric acid <-> ADP + Phosphate + H+ + Adenosyl cobinamide  (cytosol)
   Genes: AB433_RS08345

10. adenosylcobyric acid synthase (glutamine-hydrolysing), EC 6.3.5.10
   4 H2O + 4 ATP + 4 L-Glutamine + Adenosyl cobyrinate diamide <-> 4 ADP + 4 Phosphate + 4 L-Glutamate + 4 H+ + Adenosylcobyric acid  (cytosol)
   Genes: AB433_RS08350

11. L-Glutamate:tRNA(Glu) ligase (AMP-forming), EC 6.1.1.17, 6.1.1.24
   ATP + L-Glutamate + tRNA-Glu -> PPi + AMP + H+ + L-Glutamyl-tRNA-Glu  (cytosol)
   Genes: AB433_RS08175

12. 5-aminolevulinate hydro-lyase (adding 5-aminolevulinate and cyclizing; porphobilinogen-forming), EC 4.2.1.24
   2 5-Aminolevulinate -> 2 H2O + H+ + Porphobilinogen  (cytosol)
   Genes: AB433_RS16460

13. porphobilinogen:(4-[2-carboxyethyl]-3-[carboxymethyl]pyrrol-2-yl)methyltransferase (hydrolysing), EC 2.5.1.61, 4.3.1.8
   H2O + 4 Porphobilinogen -> 4 NH3 + Hydroxymethylbilane  (cytosol)
   Genes: AB433_RS04035

14. Hydroxymethylbilane hydro-lyase(cyclizing), EC 4.2.1.75
   Hydroxymethylbilane <-> H2O + UroporphyrinogenIII  (cytosol)
   Genes: AB433_RS04030

15. Uroporphyrinogen-III carboxy-lyase, EC 4.1.1.37
   4 H+ + UroporphyrinogenIII <-> 4 CO2 + CoproporphyrinogenIII  (cytosol)
   Genes: AB433_RS16355

16. coproporphyrinogen-III:S-adenosyl-L-methionine oxidoreductase(decarboxylating), EC 1.3.98.3, 1.3.99.22
   2 S-Adenosyl-L-methionine + CoproporphyrinogenIII <-> 2 CO2 + 2 L-Methionine + ProtoporphyrinogenIX + 2 5'-Deoxyadenosine  (cytosol)
   Genes: AB433_RS05245

17. Coproporphyrinogen:oxygen oxidoreductase(decarboxylating), EC 1.3.3.3
   O2 + 2 H+ + CoproporphyrinogenIII <-> 2 H2O + 2 CO2 + ProtoporphyrinogenIX  (cytosol)
   Genes: AB433_RS09815

18. Protoporphyrinogen-IX:oxygen oxidoreductase, EC 1.3.3.4
   3 O2 + 2 ProtoporphyrinogenIX -> 6 H2O + 2 Protoporphyrin  (cytosol)

19. protoheme ferro-lyase (protoporphyrin-forming), EC 4.99.1.1
   Protoporphyrin + Fe2+ <-> Heme + 2 H+  (cytosol)
   Genes: AB433_RS01790

20. protoheme IX farnesyltransferase, EC 2.5.1.-
   H2O + Heme + Farnesyldiphosphate <-> PPi + H+ + hemeO  (cytosol)
   Genes: AB433_RS12210

21. L-threonine-O-3-phosphate carboxy-lyase, EC 4.1.1.81
   H+ + L-Threonine phosphate -> CO2 + (R)-1-Aminopropan-2-yl phosphate  (cytosol)
   Genes: AB433_RS08340

22. hydrogenobyrinic-acid-a,c-diamide:cobalt cobalt-ligase (ADP-forming), EC 6.6.1.2
   H2O + ATP + Co2+ + Hydrogenobyrinate diamide <-> ADP + Phosphate + 2 H+ + Cob(II)yrinate diamide  (cytosol)
   Genes: AB433_RS03465 or AB433_RS09375

23. Nicotinate-nucleotide:dimethylbenzimidazole phospho-D-ribosyltransferase, EC 2.4.2.21
   Nicotinate ribonucleotide + Dimethylbenzimidazole <-> H+ + Niacin + alpha-Ribazole 5'-phosphate  (cytosol)
   Genes: AB433_RS08325

24. alpha-ribazole 5-phosphate phosphatase, EC 3.1.3.73
   H2O + alpha-Ribazole 5'-phosphate -> Phosphate + alpha-Ribazole  (cytosol)
   Genes: AB433_RS08330

25. S-Adenosyl-L-methionine:uroporphyrin-III C-methyltransferase, EC 4.99.1.4
   2 H+ + Siroheme <-> Sirohydrochlorin + Fe2+  (cytosol)
   Genes: AB433_RS12260

26. Fe(II):oxygen oxidoreductase, EC 1.16.3.1
   O2 + 4 H+ + 4 Fe2+ <-> 2 H2O + 4 fe3  (cytosol)
   Genes: AB433_RS12880

27. S-Adenosyl-L-methionine:uroporphyrin-III C-methyltransferase, EC 1.3.1.76
   NAD + Precorrin 2 -> NADH + 2 H+ + Sirohydrochlorin  (cytosol)